Cardiolipin Biosynthesis CL(18:1(9Z)/18:2(9Z,11Z)/18:1(9Z)/20:4(5Z,8Z,11Z,14Z)) (PW216440)

Organism: Homo sapiens
Category: Metabolic

Description
Cardiolipin (CL) is an important component of the inner mitochondrial membrane where it constitutes about 20% of the total lipid composition. It is essential for the optimal function of numerous enzymes that are involved in mitochondrial energy metabolism (Wikipedia). Cardiolipin biosynthesis occurs mainly in the mitochondria, but there also exists an alternative synthesis route for CDP-diacylglycerol that takes place in the endoplasmic reticulum. This second route may supplement this pathway. All membrane-localized enzymes are coloured dark green in the image. First, dihydroxyacetone phosphate (or glycerone phosphate) from glycolysis is used by the cytosolic enzyme glycerol-3-phosphate dehydrogenase [NAD(+)] to synthesize sn-glycerol 3-phosphate. Second, the mitochondrial outer membrane enzyme glycerol-3-phosphate acyltransferase esterifies an acyl-group to the sn-1 position of sn-glycerol 3-phosphate to form 1-acyl-sn-glycerol 3-phosphate (lysophosphatidic acid or LPA). Third, the enzyme 1-acyl-sn-glycerol-3-phosphate acyltransferase converts LPA into phosphatidic acid (PA or 1,2-diacyl-sn-glycerol 3-phosphate) by esterifying an acyl-group to the sn-2 position of the glycerol backbone. PA is then transferred to the inner mitochondrial membrane to continue cardiolipin synthesis. Fourth, magnesium-dependent phosphatidate cytidylyltransferase catalyzes the conversion of PA into CDP-diacylglycerol. Fifth, CDP-diacylglycerol--glycerol-3-phosphate 3-phosphatidyltransferase synthesizes phosphatidylglycerophosphate (PGP). Sixth, phosphatidylglycerophosphatase and protein-tyrosine phosphatase dephosphorylates PGP to form phosphatidylglycerol (PG). Last, cardiolipin synthase catalyzes the synthesis of cardiolipin by transferring a phosphatidyl group from a second CDP-diacylglycerol to PG. It requires a divalent metal cation cofactor.

Reactions among these elements
1. Dihydroxyacetone phosphate + NADH => Glycerol 3-phosphate + NAD; catalyst: Glycerol-3-phosphate dehydrogenase [NAD(+)], cytoplasmic (GPD1)
2. Oleoyl-CoA + Glycerol 3-phosphate => Coenzyme A + LysoPA(18:1(9Z)/0:0); catalyst: Glycerol-3-phosphate acyltransferase (GPAM), glycerol-3-phosphate acyltransferase

Proteins
Glycerol-3-phosphate dehydrogenase [NAD(+)], cytoplasmic (GPD1, P21695); 1-Acyl-sn-glycerol-3-phosphate acyltransferase epsilon (AGPAT5, Q9NUQ2); Phosphatidate cytidylyltransferase 2 (CDS2, O95674); CDP-diacylglycerol--glycerol-3-phosphate 3-phosphatidyltransferase, mitochondrial (PGS1, Q32NB8); Phosphatidylglycerophosphatase and protein-tyrosine phosphatase 1 (PTPMT1, Q8WUK0); Cardiolipin synthase (CRLS1, Q9UJA2); Glycerol-3-phosphate acyltransferase

Genes in the diagram
GPAM

Metabolites
(9Z,11Z)-Octadecadienoyl-CoA; CDP-DG(18:1(9Z)/20:4(5Z,8Z,11Z,14Z)); Coenzyme A; Cytidine monophosphate; Cytidine triphosphate; Dihydroxyacetone phosphate; Glycerol 3-phosphate; Hydrogen Ion; LysoPA(18:1(9Z)/0:0); NAD; NADH; Oleoyl-CoA; PG(16:0/16:0); Phosphate; Pyrophosphate; Water

References
PMID 16678169, PMID 21173190, PMID 22409430, PMID 18238778, PMID 16460752